Escherichia coli str. K-12 substr. MG1655 (HanhanXioyoge/ECOMAP): Transport, Outer Membrane Porin
Organism: Escherichia coli str. K-12 substr. MG1655
3 reactions and 5 genes.

1. N-acetylmuramate transport via diffusion (extracellular to periplasm)
   N-Acetylmuramate [extracellular space] + 2.44696e-05 prot_pool pseudometabolite for unmeasured proteins [autoPACMEN] => N-Acetylmuramate [periplasm]
   Genes: ompN or phoE or ompF or ompC
   MetaNetX MNXR95279

2. Glucose transport via diffusion (extracellular to periplasm)
   D-Glucose [extracellular space] + 0.000386647 prot_pool pseudometabolite for unmeasured proteins [autoPACMEN] => D-Glucose [periplasm]
   Genes: lamB
   MetaNetX MNXR100188

3. Arbutin transport via diffusion (extracellular to periplasm)
   Arbutin [extracellular space] + 2.44696e-05 prot_pool pseudometabolite for unmeasured proteins [autoPACMEN] => Arbutin [periplasm]
   Genes: ompN or ompC or ompF or phoE
   Rhea 35023, 35024; MetaNetX MNXR95933